Butanoate metabolism in Staphylococcus saprophyticus subsp. saprophyticus ATCC 15305
Subsystem of AGORA 1.03 Staphylococcus saprophyticus subsp. saprophyticus ATCC 15305, a genome-scale metabolic model of Staphylococcus saprophyticus subsp. saprophyticus ATCC 15305. It holds 8 reactions and 6 genes.

1. acetolactate decarboxylase (ACLDC), EC 4.1.1.5
   (S)-2-Acetolactate + H+ => (R)-Acetoin + CO2  (cytosol)
   Genes: g.966.peg.2258

2. acetoin dehydrogenase complex (ACTNDH)
   (R)-Acetoin + CoA + NAD+ <=> acetaldehyde + Acetyl-CoA + H+ + NADH  (cytosol)

3. R R butanediol dehydrogenase (BTDD_RR), EC 1.1.1.4
   R R 2 3 Butanediol + NAD+ <=> (R)-Acetoin + H+ + NADH  (cytosol)
   Genes: g.966.peg.736

4. acyl-CoA dehydrogenase (butanoyl-CoA) (ACOAD1), EC 1.3.1.44, 1.3.1.9, 1.3.99.2
   crotonoyl-CoA(4-) + H+ + NADH <=> Butanoyl-CoA + NAD+  (cytosol)
   Genes: g.966.peg.2137 or g.966.peg.1880

5. Phosphate butyryltransferase (EC 2.3.1.19) (PBUTT)
   Butanoyl-CoA + phosphate <=> Butanoyl phosphate + CoA  (cytosol)
   Genes: g.966.peg.211

6. acyl-CoA dehydrogenase (hexanoyl-CoA) (ACOAD2), EC 1.3.1.44
   H+ + trans-Hex-2-enoyl-CoA + NADH <=> Hexanoyl-CoA (n-C6:0CoA) + NAD+  (cytosol)
   Genes: g.966.peg.2137

7. (R)-3-Hydroxybutanoate:NAD+ oxidoreductase (BDH), EC 1.1.1.30
   (R)-3-hydroxybutyrate + NAD+ <=> acetoacetate + H+ + NADH  (cytosol)
   Genes: g.966.peg.1930

8. (S,S)-Butane-2,3-diol:NAD+ oxidoreductase (SBTDOX)
   (S,S)-2,3-Butanediol + NAD+ <=> (S)-Acetoin + H+ + NADH  (cytosol)
   Genes: g.966.peg.736

Genes: g.966.peg.2258, g.966.peg.2137, g.966.peg.1880, g.966.peg.1930, g.966.peg.736, g.966.peg.211